One subsystem of Path2Models BMID000000142782, a genome-scale metabolic model of Chlamydia trachomatis L2b/Canada2: 17 reactions and 18 genes.
The model assigns no subsystems; reactions are grouped by the KEGG pathway of their KEGG reaction, so a group may be only a fragment of its pathway. Arrows are two-way because the pipeline did not curate directions.

- H2O + D-glyceraldehyde 3-phosphate + L-tryptophan zwitterion <-> L-serine + (1S,2R)-1-C-(indol-3-yl)glycerol 3-phosphate(2-) in the intracellular. L-serine hydro-lyase [adding 1-C-(indol-3-yl)glycerol 3-phosphate; L-tryptophan and glyceraldehyde-3-phosphate-forming] (EC 4.2.1.20), encoded by L2BCAN2_00171 or L2BCAN2_00172 or MetaCyc_GJU4_176_MONOMER.
- indole + D-glyceraldehyde 3-phosphate <-> (1S,2R)-1-C-(indol-3-yl)glycerol 3-phosphate(2-) in the intracellular. (1S,2R)-1-C-(indol-3-yl)glycerol 3-phosphate D-glyceraldehyde-3-phosphate-lyase (EC 4.1.2.8, 4.2.1.20), encoded by L2BCAN2_00172 or MetaCyc_GJU4_176_MONOMER.
- H(+) + 1-(2-carboxylatophenylamino)-1-deoxy-D-ribulose 5-phosphate(3-) <-> CO(2) + H2O + (1S,2R)-1-C-(indol-3-yl)glycerol 3-phosphate(2-) in the intracellular. 1-(2-Carboxyphenylamino)-1-deoxy-D-ribulose-5-phosphate carboxy-lyase(cyclizing) (EC 4.1.1.48), encoded by MetaCyc_GJU4_345_MONOMER.
- H2O + L-tryptophan zwitterion <-> indole + L-serine in the intracellular. L-serine hydro-lyase (adding indole; L-tryptophan-forming) (EC 4.2.1.122, 4.2.1.20), encoded by L2BCAN2_00171 or L2BCAN2_00172 or MetaCyc_GJU4_176_MONOMER.
- H2O + D-erythrose 4-phosphate(2-) + phosphoenolpyruvate <-> 7-phospho-2-dehydro-3-deoxy-D-arabino-heptonate + phosphate in the intracellular. Phosphoenolpyruvate:D-erythrose-4-phosphate C-(1-carboxyvinyl)transferase (phosphate hydrolysing, 2-carboxy-2-oxoethyl-forming) (EC 2.5.1.54, 4.1.2.15), encoded by L2BCAN2_00396 or MetaCyc_GJU4_403_MONOMER.
- (-)-3-dehydroquinate + phosphate <-> 7-phospho-2-dehydro-3-deoxy-D-arabino-heptonate in the intracellular. 2-Dehydro-3-deoxy-D-arabino-heptonate 7-phosphate phosphate-lyase (cyclyzing) (EC 4.2.3.4, 4.6.1.3), encoded by L2BCAN2_00383 or MetaCyc_GJU4_390_MONOMER.
- 3-phosphoshikimate + phosphoenolpyruvate <-> 5-O-(1-carboxylatovinyl)-3-phosphonatoshikimate + phosphate in the intracellular. Phosphoenolpyruvate:3-phosphoshikimate 5-O-(1-carboxyvinyl)-transferase (EC 2.5.1.19), encoded by L2BCAN2_00380 or MetaCyc_GJU4_387_MONOMER.
- chorismate(2-) + phosphate <-> 5-O-(1-carboxylatovinyl)-3-phosphonatoshikimate in the intracellular. 5-O-(1-Carboxyvinyl)-3-phosphoshikimate phosphate-lyase (chorismate-forming) (EC 4.2.3.5), encoded by L2BCAN2_00382 or MetaCyc_GJU4_389_MONOMER.
- H(+) + 3-phosphoshikimate + ADP <-> ATP + shikimate in the intracellular. ATP:shikimate 3-phosphotransferase (EC 2.7.1.71), encoded by L2BCAN2_00381 or MetaCyc_GJU4_388_MONOMER.
- H(+) + NADPH + 3-Dehydroshikimate <-> NADP(+) + shikimate in the intracellular. Shikimate:NADP+ 3-oxidoreductase (EC 1.1.1.25, 1.1.1.282), encoded by L2BCAN2_00384 or MetaCyc_GJU4_391_MONOMER.
- 3-Dehydroshikimate + pyrroloquinoline quinol(3-) <-> pyrroloquinoline quinone + shikimate in the intracellular. Shikimate:pyrroloquinoline-quinone 3-oxidoreductase (EC 1.1.5.8, 1.1.99.25), encoded by L2BCAN2_00384.
- H(+) + NADH(2-) + 3-Dehydroshikimate <-> shikimate + NAD(+) in the intracellular. shikimate:NAD+ 3-oxidoreductase (EC 1.1.1.-, 1.1.1.25, 1.1.1.282), encoded by L2BCAN2_00384.
- H2O + 3-Dehydroshikimate <-> (-)-3-dehydroquinate in the intracellular. 3-Dehydroquinate hydro-lyase (EC 4.2.1.10), encoded by L2BCAN2_00384 or MetaCyc_GJU4_391_MONOMER.
- anthranilate + 5-phosphoribosyl diphosphate <-> diphosphate(3-) + N-(5-phosphonato-beta-D-ribosyl)anthranilate in the intracellular. N-(5-Phospho-D-ribosyl)anthranilate:pyrophosphate phosphoribosyl-transferase (EC 2.4.2.18), no gene assigned.
- N-(5-phosphonato-beta-D-ribosyl)anthranilate <-> 1-(2-carboxylatophenylamino)-1-deoxy-D-ribulose 5-phosphate(3-) in the intracellular. N-(5-Phospho-beta-D-ribosyl)anthranilate ketol-isomerase (EC 5.3.1.24), encoded by L2BCAN2_00337 or MetaCyc_GJU4_345_MONOMER.
- 2-oxoglutarate + L-phenylalanine <-> keto-phenylpyruvate + L-glutamate in the intracellular. L-Phenylalanine:2-oxoglutarate aminotransferase (EC 2.6.1.1, 2.6.1.24, 2.6.1.42, 2.6.1.5, 2.6.1.57, 2.6.1.58, 2.6.1.60, 2.6.1.7, 2.6.1.9), encoded by MetaCyc_GJU4_672_MONOMER.
- H(+) + anthranilate + pyruvate + L-glutamate <-> chorismate(2-) + L-glutamine zwitterion in the intracellular. Chorismate pyruvate-lyase (amino-accepting) (EC 4.1.3.27), no gene assigned.

Genes: L2BCAN2_00171, L2BCAN2_00172, MetaCyc_GJU4_176_MONOMER, L2BCAN2_00396, MetaCyc_GJU4_403_MONOMER, L2BCAN2_00382, MetaCyc_GJU4_389_MONOMER, L2BCAN2_00337, MetaCyc_GJU4_345_MONOMER, L2BCAN2_00380, MetaCyc_GJU4_387_MONOMER, L2BCAN2_00381, MetaCyc_GJU4_388_MONOMER, L2BCAN2_00384, MetaCyc_GJU4_391_MONOMER, L2BCAN2_00383, MetaCyc_GJU4_390_MONOMER, MetaCyc_GJU4_672_MONOMER

Subsystem: Phenylalanine, tyrosine and tryptophan biosynthesis